AGORA2 Bacteroides vulgatus ERR2221259: Fructose and mannose metabolism
Organism: Bacteroides vulgatus ERR2221259
16 reactions and 23 genes.

1. D-Fructose 1-Phosphate D-Glyceraldehyde-3-Phosphate-Lyase (FBA2), EC 4.1.2.13
   D-Fructose 1-phosphate <-> Dihydroxyacetone phosphate + D-Glyceraldehyde  (cytosol)
   Genes: ERR2221259.contigs.RAST.CDS.2752

2. Rhamnulose-1-phosphate aldolase (RMPA), EC 4.1.2.19
   L-Rhamnulose 1-phosphate <-> Dihydroxyacetone phosphate + (S)-lactaldehyde  (cytosol)
   Genes: ERR2221259.contigs.RAST.CDS.2898

3. L-fucose isomerase (FCI), EC 5.3.1.25
   L-fucose <-> L-fuculose  (cytosol)
   Genes: ERR2221259.contigs.RAST.CDS.3195

4. Hexokinase (D-Mannose:ATP) (HEX4), EC 2.7.1.1, 2.7.1.7
   ATP + D-Mannose -> ADP + H+ + D-Mannose 6-phosphate  (cytosol)

5. Mannose-6-Phosphate Isomerase (MAN6PI), EC 5.3.1.8
   D-Mannose 6-phosphate <-> D-Fructose 6-phosphate  (cytosol)
   Genes: ERR2221259.contigs.RAST.CDS.3859

6. Phosphomannomutase (PMANM), EC 5.4.2.8
   D-Mannose 1-phosphate <-> D-Mannose 6-phosphate  (cytosol)
   Genes: ERR2221259.contigs.RAST.CDS.1576

7. mannose-1-phosphate guanylyltransferase (MAN1PT), EC 2.7.7.13
   GTP + H+ + D-Mannose 1-phosphate -> GDP-alpha-D-mannose(2-) + Diphosphate  (cytosol)
   Genes: ERR2221259.contigs.RAST.CDS.890

8. GDP-D-Mannose Dehydratase (GMAND), EC 4.2.1.47
   GDP-alpha-D-mannose(2-) -> GDP-4-dehydro-6-deoxy-alpha-D-mannose(2-) + H2O  (cytosol)
   Genes: ERR2221259.contigs.RAST.CDS.860 or ERR2221259.contigs.RAST.CDS.4011 or ERR2221259.contigs.RAST.CDS.3934

9. GDP-L-Fucose Synthase (GFUCS), EC 1.1.1.271
   GDP-4-dehydro-6-deoxy-alpha-D-mannose(2-) + H+ + NADPH -> GDP-L-fucose(2-) + NADP+  (cytosol)
   Genes: ERR2221259.contigs.RAST.CDS.859 or ERR2221259.contigs.RAST.CDS.3935 or ERR2221259.contigs.RAST.CDS.4012

10. Mannose-1-Phosphate Guanylyltransferase (GDP) (MAN1PT2), EC 2.7.7.22
   GDP + H+ + D-Mannose 1-phosphate -> GDP-alpha-D-mannose(2-) + phosphate  (cytosol)
   Genes: ERR2221259.contigs.RAST.CDS.3933 or ERR2221259.contigs.RAST.CDS.858 or ERR2221259.contigs.RAST.CDS.4013

11. Alpha-galactosidase (EC 3.2.1.22) (MANA4)
   H2O + mannotriose (beta-1,4) <-> D-Galactose + Melibiose  (cytosol)
   Genes: ERR2221259.contigs.RAST.CDS.2842 or ERR2221259.contigs.RAST.CDS.2851

12. L-rhamnose isomerase (RMI), EC 5.3.1.14
   L-Rhamnose <-> L-Rhamnulose  (cytosol)
   Genes: ERR2221259.contigs.RAST.CDS.2900

13. rhamnulokinase (RMK), EC 2.7.1.5
   ATP + L-Rhamnulose -> ADP + H+ + L-Rhamnulose 1-phosphate  (cytosol)
   Genes: ERR2221259.contigs.RAST.CDS.2901

14. D-Sorbitol Dehydrogenase (D-Fructose Producing) (SBTD_D2), EC 1.1.1.14, 1.1.1.15
   NAD+ + D-glucitol -> D-Fructose + H+ + NADH  (cytosol)
   Genes: ERR2221259.contigs.RAST.CDS.2394

15. Hexokinase (D-Fructose:ATP) (HEX7), EC 2.7.1.1, 2.7.1.4
   ATP + D-Fructose -> ADP + D-Fructose 6-phosphate + H+  (cytosol)
   Genes: ERR2221259.contigs.RAST.CDS.1257 or ERR2221259.contigs.RAST.CDS.2746

16. xylose isomerase (XYLI2), EC 5.3.1.5
   D-glucose <-> D-Fructose  (cytosol)
   Genes: ERR2221259.contigs.RAST.CDS.3927